Phenylalanine metabolism in an organism or community that the file does not name
Subsystem of . (ModelSEED/MicrobiomeNotebooks), a genome-scale metabolic model of an organism or community that the file does not name. It holds 3 reactions and 10 genes.
The model file names no subsystems; reactions are grouped by the subsystem or pathway that their identifiers have in BiGG, VMH, KEGG or MetaCyc, so a group may be only a fragment of its pathway.

- H2O + H+ + 2-Phenylacetamide <-> NH3 + PACT in the cytosol. 2-phenylacetamide amidohydrolase (EC 3.5.1.4), encoded by LIDFCI_07750.
- NAD + CoA + Acetaldehyde <-> NADH + Acetyl-CoA + H+ in the cytosol. acetaldehyde:NAD+ oxidoreductase (CoA-acetylating) (EC 1.2.1.10), encoded by LIDFCI_02010 or LIDFCI_09550.
- 2-Oxoglutarate + L-Phenylalanine <-> L-Glutamate + Phenylpyruvate in the cytosol. L-Phenylalanine:2-oxoglutarate aminotransferase (EC 2.6.1.1, 2.6.1.5, 2.6.1.57), encoded by LIDFCI_06695 or LIDFCI_11085 or LIDFCI_14250 or LIDFCI_15515 or LIDFCI_17250 or LIDFCI_21920 or LIDFCI_14250 or LIDFCI_17250 or LIDFCI_04510.